SRR9220337.asm1 (Gibbons-Lab/2021_microbiome_course_data): Starch and sucrose metabolism
Organism: an organism or community that the file does not name
14 reactions and 14 genes.
The model file names no subsystems; reactions are grouped by the subsystem or pathway that their identifiers have in BiGG, VMH, KEGG or MetaCyc, so a group may be only a fragment of its pathway.

reaction | equation | compartment | EC | gene rule | PMID
6PHBG_2 | Cellobiose 6 phosphate C12H21O14P + H2O -> D-Glucose 6-phosphate + D-Glucose + 2 H+ | cytosol | - | k141_518_52 or k141_685_39 | -
Beta-fructofuranosidase | H2O + Alpha,alpha'-Trehalose 6-phosphate <-> D-Fructose + D-Glucose 6-phosphate | cytosol | - | k141_285_39 | -
Maltose 6  phosphate glucosidase | H2O + Maltose 6'-phosphate <-> D-Glucose 6-phosphate + D-Glucose | cytosol | 3.2.1.122 | k141_285_39 or k141_518_52 | -
Beta-glucosidase | Cellobiose + H2O <-> 2 D-Glucose | cytosol | 3.2.1.21, 3.2.1.74 | k141_524_23 or k141_687_38 | -
Glycogen synthase  ADPGlc   4 units | 4 ADPglucose -> 4 ADP + Glycogen 4 units linear glucan + 4 H+ | cytosol | - | k141_293_14 | -
1 4 alpha glucan branching enzyme  glyg4n   bglyg4n | Glycogen 4 units linear glucan -> Branching glycogen 4 units | cytosol | - | k141_293_11 | -
Glycogen phosphorylase  4 units | Branching glycogen 4 units + 4 Phosphate -> 4 D-Glucose 1-phosphate | cytosol | - | k141_293_15 | -
Glycogen debranching enzyme  bglyg4n   glyg4n | Branching glycogen 4 units -> Glycogen 4 units linear glucan | cytosol | - | k141_293_12 | -
Glycogen phosphorylase  4 units | Glycogen 4 units linear glucan + 4 Phosphate -> 4 D-Glucose 1-phosphate | cytosol | - | k141_293_15 | -
Isoamylase | Branching glycogen 4 units + H2O -> Maltotetraose | cytosol | - | k141_293_12 | -
Alpha glucosidase | H2O + Maltose -> 2 D-Glucose | cytosol | 3.2.1.20 | k141_558_107 or k141_73_24 | -
Maltose phosphorylase | Maltose + Phosphate -> Beta D Glucose 1 phosphate + D-Glucose | cytosol | 2.4.1.8 | k141_229_4 | -
PGMT_2 | Beta D Glucose 1 phosphate -> D-Glucose 6-phosphate | cytosol | - | k141_229_3 | -
MNXR86162 | Maltose + Phosphate -> H2O + Maltose 6'-phosphate | cytosol | - | k141_289_38 | -